A KEGG organism pathway
Organism: Pseudomonas cremoricolorata (Prokaryotes > Bacteria > other Gammaproteobacteria > Pseudomonas)
Projected from a reference pathway through KEGG orthologs, so not all of it need apply to this organism.
Only part of this genome's gene assignments is listed here. (part 6 of 9)

[Further reactions]
* L-Cystathionine <=> L-Cysteine. L-Cystathionine + H2O <=> L-Cysteine + Ammonia + 2-Oxobutanoate (R01001, EC 4.4.1.1). Catalysed by cystathionine gamma-lyase: LK03_12040.
* 7,8-Dihydroneopterin 3'-triphosphate <=> 6-Pyruvoyltetrahydropterin. 7,8-Dihydroneopterin 3'-triphosphate <=> 6-Pyruvoyltetrahydropterin + Triphosphate (R04286, EC 4.2.3.12). Catalysed by 6-pyruvoyltetrahydropterin/6-carboxytetrahydropterin synthase: LK03_19880.
* L-Tyrosine <=> Tyramine. L-Tyrosine <=> Tyramine + CO2 (R00736, EC 4.1.1.28). Catalysed by aromatic-L-amino-acid/L-tryptophan decarboxylase: LK03_19175.
* Ammonia <=> L-Glutamine. ATP + L-Glutamate + Ammonia <=> ADP + Orthophosphate + L-Glutamine (R00253, EC 6.3.1.2). Catalysed by glutamine synthetase: glnA (LK03_03845), LK03_07005, LK03_07010.
* L-Aspartate 4-semialdehyde <=> L-2,4-Diaminobutanoate. L-Glutamate + L-Aspartate 4-semialdehyde <=> 2-Oxoglutarate + L-2,4-Diaminobutanoate (R06977, EC 2.6.1.76). Catalysed by diaminobutyrate-2-oxoglutarate transaminase: LK03_13045.
* Propanoyl-CoA <=> Propenoyl-CoA. Electron-transferring flavoprotein + Propanoyl-CoA <=> Reduced electron-transferring flavoprotein + Propenoyl-CoA (R04432, EC 1.3.8.1). Catalysed by butyryl-CoA dehydrogenase: LK03_14340.
* 3-Oxopropanoate <=> Acetyl-CoA. 3-Oxopropanoate + CoA + NAD+ <=> Acetyl-CoA + CO2 + NADH + H+ (R00705, EC 1.2.1.18, 1.2.1.27). Catalysed by malonate-semialdehyde dehydrogenase (acetylating) / methylmalonate-semialdehyde dehydrogenase: LK03_08755, LK03_08835.
* 3-Oxopropanoate <=> Acetyl-CoA. 3-Oxopropanoate + CoA + NADP+ <=> Acetyl-CoA + CO2 + NADPH + H+ (R00706, EC 1.2.1.18). Catalysed by malonate-semialdehyde dehydrogenase (acetylating) / methylmalonate-semialdehyde dehydrogenase: LK03_08755, LK03_08835.
* Reduced FMN <=> FMN. Reduced FMN + NAD+ <=> FMN + NADH + H+ (R05705, EC 1.5.1.36). Catalysed by 4-hydroxyphenylacetate 3-hydroxylase, reductase component: LK03_18055.
* Acetoacetate <=> (R)-3-Hydroxybutanoate. (R)-3-Hydroxybutanoate + NAD+ <=> Acetoacetate + NADH + H+ (R01361, EC 1.1.1.30). Catalysed by 3-hydroxybutyrate dehydrogenase: LK03_16665.
* 1-Dephospho-KDO2-lipid A <=> 1-PEtN-KDO2-lipid A. Phosphatidylethanolamine + 1-Dephospho-KDO2-lipid A <=> Diacylglycerol + 1-PEtN-KDO2-lipid A (R12202, EC 2.7.8.43). Catalysed by lipid A ethanolaminephosphotransferase: LK03_09240.
* 3-Aminopropanal <=> beta-Alanine. 3-Aminopropanal + NAD+ + H2O <=> beta-Alanine + NADH + H+ (R00904, EC 1.2.1.3). Catalysed by aldehyde dehydrogenase (NAD+): LK03_06000.
* 8-Amino-7-(carboxyamino)nonanoate <=> Dethiobiotin. 8-Amino-7-(carboxyamino)nonanoate + ATP <=> Dethiobiotin + ADP + Orthophosphate (R12934, EC 6.3.3.3). Catalysed by dethiobiotin synthetase: LK03_03915.
* CDP-4-dehydro-6-deoxy-D-glucose <=> CDP-4-dehydro-3,6-dideoxy-D-glucose. CDP-4-dehydro-3,6-dideoxy-D-glucose + NAD+ + H2O <=> CDP-4-dehydro-6-deoxy-D-glucose + NADH + H+ (R03391, EC 1.17.1.1). Catalysed by CDP-4-dehydro-6-deoxyglucose reductase, E3: LK03_05265.
* CDP-4-dehydro-6-deoxy-D-glucose <=> CDP-4-dehydro-3,6-dideoxy-D-glucose. CDP-4-dehydro-3,6-dideoxy-D-glucose + NADP+ + H2O <=> CDP-4-dehydro-6-deoxy-D-glucose + NADPH + H+ (R03392, EC 1.17.1.1). Catalysed by CDP-4-dehydro-6-deoxyglucose reductase, E3: LK03_05265.
* 1D-myo-Inositol 3-phosphate <=> myo-Inositol. 1D-myo-Inositol 3-phosphate + H2O <=> myo-Inositol + Orthophosphate (R01187, EC 3.1.3.25). Catalysed by myo-inositol-1(or 4)-monophosphatase: LK03_01960.
* L-Arginine <=> Agmatine. L-Arginine <=> Agmatine + CO2 (R00566, EC 4.1.1.19). Catalysed by arginine decarboxylase: LK03_08600.
* 5-Hydroxy-L-tryptophan <=> Serotonin. 5-Hydroxy-L-tryptophan <=> Serotonin + CO2 (R02701, EC 4.1.1.28). Catalysed by aromatic-L-amino-acid/L-tryptophan decarboxylase: LK03_19175.
* 3,4-Dihydroxy-L-phenylalanine <=> Dopamine. 3,4-Dihydroxy-L-phenylalanine <=> Dopamine + CO2 (R02080, EC 4.1.1.28). Catalysed by aromatic-L-amino-acid/L-tryptophan decarboxylase: LK03_19175.
* (S)-Malate <=> Pyruvate + CO2. (S)-Malate + NADP+ <=> Pyruvate + CO2 + NADPH + H+ (R00216, EC 1.1.1.40). Catalysed by malate dehydrogenase (oxaloacetate-decarboxylating)(NADP+): LK03_04620.
* UDP-alpha-D-galactose <=> UDP-glucose. UDP-glucose <=> UDP-alpha-D-galactose (R00291, EC 5.1.3.2). Catalysed by UDP-glucose 4-epimerase: LK03_07955.
* sn-Glycerol 3-phosphate <=> 1-Acyl-sn-glycerol 3-phosphate. sn-Glycerol 3-phosphate + Acyl-CoA <=> 1-Acyl-sn-glycerol 3-phosphate + CoA (R00851, EC 2.3.1.15). Catalysed by glycerol-3-phosphate O-acyltransferase: LK03_10855.
* 1-Acyl-sn-glycerol 3-phosphate <=> Phosphatidate. Phosphatidate + CoA <=> 1-Acyl-sn-glycerol 3-phosphate + Acyl-CoA (R02241, EC 2.3.1.51). Catalysed by 1-acyl-sn-glycerol-3-phosphate acyltransferase: LK03_06310.
* 2,5-Dioxopentanoate <=> 2-Oxoglutarate. 2,5-Dioxopentanoate + NADP+ + H2O <=> 2-Oxoglutarate + NADPH + H+ (R00264, EC 1.2.1.3). Catalysed by aldehyde dehydrogenase (NAD+): LK03_06000.
* (S)-1-Pyrroline-5-carboxylate <=> L-Proline. L-Proline + NAD+ <=> (S)-1-Pyrroline-5-carboxylate + NADH + H+ (R01248, EC 1.5.1.2). Catalysed by pyrroline-5-carboxylate reductase: LK03_04385.
* N6-Hydroxy-L-lysine <=> N6-Acetyl-N6-hydroxy-L-lysine. Acetyl-CoA + N6-Hydroxy-L-lysine <=> CoA + N6-Acetyl-N6-hydroxy-L-lysine (R03168, EC 2.3.1.102). Catalysed by acetyl CoA:N6-hydroxylysine acetyl transferase: LK03_20045.
* 3-(Methylthio)propanoyl-CoA <=> 3-(Methylthio)acryloyl-CoA. 3-(Methylthio)propanoyl-CoA + Acceptor <=> 3-(Methylthio)acryloyl-CoA + Reduced acceptor (R11130, EC 1.3.99.41). Catalysed by 3-(methylsulfanyl)propanoyl-CoA dehydrogenase: LK03_03900, LK03_03905.
* Canthaxanthin <=> Phoenicoxanthin. Canthaxanthin + 2 Reduced ferredoxin + H+ + Oxygen <=> Phoenicoxanthin + 2 Oxidized ferredoxin + H2O (R07568, EC 1.14.15.24). Catalysed by beta-carotene 3-hydroxylase: LK03_17170, LK03_17805.
* Phoenicoxanthin <=> Astaxanthin. Phoenicoxanthin + 2 Reduced ferredoxin + H+ + Oxygen <=> Astaxanthin + 2 Oxidized ferredoxin + H2O (R07572, EC 1.14.15.24). Catalysed by beta-carotene 3-hydroxylase: LK03_17170, LK03_17805.
* Prephenate <=> 3-(4-Hydroxyphenyl)pyruvate. Prephenate + NAD+ <=> 3-(4-Hydroxyphenyl)pyruvate + CO2 + NADH + H+ (R01728, EC 1.3.1.12). Catalysed by cyclohexadieny/prephenate dehydrogenase / 3-phosphoshikimate 1-carboxyvinyltransferase: LK03_11895.
* L-Arogenate <=> L-Phenylalanine. L-Arogenate <=> L-Phenylalanine + H2O + CO2 (R00691, EC 4.2.1.51). Catalysed by chorismate mutase / prephenate dehydratase: LK03_11890.
* L-Ornithine <=> Putrescine. L-Ornithine <=> Putrescine + CO2 (R00670, EC 4.1.1.17). Catalysed by ornithine decarboxylase: LK03_01845.
* UDP-N-acetyl-alpha-D-glucosamine <=> UDP-N-acetyl-D-mannosamine (R00420, EC 5.1.3.14). Catalysed by UDP-N-acetylglucosamine 2-epimerase (non-hydrolysing): LK03_05860.
* Hexadecanoic acid <=> Palmitoyl-CoA. ATP + Hexadecanoic acid + CoA <=> AMP + Palmitoyl-CoA + Diphosphate (R01280, EC 6.2.1.3). Catalysed by long-chain-fatty-acid---CoA ligase: LK03_00330, LK03_00335.
* Ubiquinone + NADH + H+ => Ubiquinol + NAD+. Ubiquinone + NADH + H+ + 4 H+ <=> Ubiquinol + NAD+ + 4 H+ (R11945, EC 7.1.1.2). Catalysed by NADH-quinone oxidoreductase subunit A: LK03_19715; NADH-quinone oxidoreductase subunit B: LK03_19720; NADH-quinone oxidoreductase subunit E: LK03_19730; NADH-quinone oxidoreductase subunit F: LK03_19735; NADH-quinone oxidoreductase subunit G: LK03_19740; NADH-quinone oxidoreductase subunit H: LK03_19745; NADH-quinone oxidoreductase subunit I: LK03_19750; NADH-quinone oxidoreductase subunit J: LK03_19755; NADH-quinone oxidoreductase subunit K: LK03_19760; NADH-quinone oxidoreductase subunit L: LK03_19765; NADH-quinone oxidoreductase subunit M: LK03_19770; NADH-quinone oxidoreductase subunit N: LK03_19775; NADH-quinone oxidoreductase subunit C/D: LK03_19725.
* D-Ribose 5-phosphate <=> 5-Phospho-alpha-D-ribose 1-diphosphate. ATP + D-Ribose 5-phosphate <=> AMP + 5-Phospho-alpha-D-ribose 1-diphosphate (R01049, EC 2.7.6.1). Catalysed by ribose-phosphate pyrophosphokinase: LK03_09280.
* 2-Oxoadipate <=> Glutaryl-CoA. 2-Oxoadipate + CoA + NAD+ <=> Glutaryl-CoA + CO2 + NADH + H+ (R01933, EC 1.2.1.-). Catalysed by dihydrolipoyl dehydrogenase: LK03_12385, LK03_14080; 2-oxoglutarate dehydrogenase E2 component (dihydrolipoamide succinyltransferase): LK03_14075.
* Malonyl-[acyl-carrier protein] + Hexadecanoyl-[acp] <=> 3-Oxostearoyl-[acp]. Hexadecanoyl-[acp] + Malonyl-[acyl-carrier protein] <=> 3-Oxostearoyl-[acp] + Acyl-carrier protein + CO2 (R07762, EC 2.3.1.179, 2.3.1.41). Catalysed by 3-oxoacyl-[acyl-carrier-protein] synthase I: LK03_07160, LK03_14125; 3-oxoacyl-[acyl-carrier-protein] synthase II: LK03_07145, LK03_20905.
* 3-Oxostearoyl-[acp] <=> (3R)-3-Hydroxyoctadecanoyl-[acyl-carrier protein]. 3-Oxostearoyl-[acp] + NADPH + H+ <=> (3R)-3-Hydroxyoctadecanoyl-[acyl-carrier protein] + NADP+ (R07763, EC 1.1.1.100). Catalysed by 3-oxoacyl-[acyl-carrier protein] reductase: fabG, LK03_10650, LK03_10655, LK03_13955, LK03_16040.
* (3R)-3-Hydroxyoctadecanoyl-[acyl-carrier protein] <=> (2E)-Octadecenoyl-[acp]. (3R)-3-Hydroxyoctadecanoyl-[acyl-carrier protein] <=> (2E)-Octadecenoyl-[acp] + H2O (R07764, EC 2.3.1.-, 4.2.1.-). Catalysed by 3-hydroxyacyl-[acyl-carrier-protein] dehydratase: LK03_10985.
* Retinol <=> Retinal. Retinol + NAD+ <=> Retinal + NADH + H+ (R02124, EC 1.1.1.1). Catalysed by S-(hydroxymethyl)glutathione dehydrogenase / alcohol dehydrogenase: LK03_11045, LK03_18190.
* Links beta-Carotene and Zeaxanthin. beta-Carotene + 4 Reduced ferredoxin + 2 H+ + 2 Oxygen <=> Zeaxanthin + 4 Oxidized ferredoxin + 2 H2O (R09747, EC 1.14.15.24). Catalysed by beta-carotene 3-hydroxylase: LK03_17170, LK03_17805.
* CoA <=> Acyl-carrier protein. CoA + Apo-[acyl-carrier protein] <=> Adenosine 3',5'-bisphosphate + Acyl-carrier protein (R01625, EC 2.7.8.7). Catalysed by enterobactin synthetase component D / holo-[acyl-carrier protein] synthase: LK03_00345.
* Acyl-carrier protein <=> Pantetheine 4'-phosphate. Acyl-carrier protein + H2O <=> Pantetheine 4'-phosphate + Apo-[acyl-carrier protein] (R01623, EC 3.1.4.14). Catalysed by acyl carrier protein phosphodiesterase: LK03_01445.
* Pantetheine 4'-phosphate <=> Dephospho-CoA. Dephospho-CoA + H2O <=> Pantetheine 4'-phosphate + AMP (R03036, EC 3.6.1.9). Catalysed by nucleoside triphosphate diphosphatase: LK03_11735.
* Acetoacetyl-CoA <=> Acetoacetate. Succinyl-CoA + Acetoacetate <=> Succinate + Acetoacetyl-CoA (R00410, EC 2.8.3.5). Catalysed by 3-oxoacid CoA-transferase subunit A: LK03_18705; 3-oxoacid CoA-transferase subunit B: LK03_18700.
* Acetoacetyl-CoA <=> Acetoacetate. ATP + Acetoacetate + CoA <=> AMP + Diphosphate + Acetoacetyl-CoA (R01357, EC 6.2.1.16). Catalysed by acetoacetyl-CoA synthetase: LK03_16660.
* (S)-3-Hydroxybutanoyl-CoA <=> (R)-3-Hydroxybutanoyl-CoA (R03276, EC 5.1.2.3). Catalysed by 3-hydroxyacyl-CoA dehydrogenase / enoyl-CoA hydratase / 3-hydroxybutyryl-CoA epimerase / enoyl-CoA isomerase: fadB.
* (R)-3-Hydroxybutanoyl-CoA <=> Poly-beta-hydroxybutyrate. n (R)-3-Hydroxybutanoyl-CoA <=> Poly-beta-hydroxybutyrate + n CoA (R04254, EC 2.3.1.304). Catalysed by poly[(R)-3-hydroxyalkanoate] polymerase subunit PhaC: LK03_03705.
* Crotonoyl-CoA <=> Butanoyl-CoA. Butanoyl-CoA + NAD+ <=> Crotonoyl-CoA + NADH + H+ (R01171, EC 1.3.1.44). Catalysed by enoyl-[acyl-carrier protein] reductase / trans-2-enoyl-CoA reductase (NAD+): LK03_09685.
* 3-Oxopropanoate <=> beta-Alanine. L-Alanine + 3-Oxopropanoate <=> Pyruvate + beta-Alanine (R00907, EC 2.6.1.18). Catalysed by beta-alanine--pyruvate transaminase: LK03_08750.
* 3-Oxopropanoate <=> beta-Alanine. beta-Alanine + 2-Oxoglutarate <=> 3-Oxopropanoate + L-Glutamate (R00908, EC 2.6.1.19). Catalysed by 4-aminobutyrate aminotransferase: LK03_20400.
* Propanoyl-CoA <=> Propanoyl phosphate. Propanoyl-CoA + Orthophosphate <=> Propanoyl phosphate + CoA (R00921, EC 2.3.1.8). Catalysed by phosphate acetyltransferase: LK03_09500.
* Propanoyl-CoA <=> 2-Methylacetoacetyl-CoA. Propanoyl-CoA + Acetyl-CoA <=> CoA + 2-Methylacetoacetyl-CoA (R00927, EC 2.3.1.16). Catalysed by acetyl-CoA acyltransferase: fadA.
* Propanoyl-CoA <=> Enzyme N6-(S-propyldihydrolipoyl)lysine. Propanoyl-CoA + Enzyme N6-(dihydrolipoyl)lysine <=> CoA + Enzyme N6-(S-propyldihydrolipoyl)lysine (R10998, EC 2.3.1.168). Catalysed by 2-oxoisovalerate dehydrogenase E2 component (dihydrolipoyl transacylase): LK03_12390.
* Fumarate <=> L-Aspartate. L-Aspartate <=> Fumarate + Ammonia (R00490, EC 4.3.1.1). Catalysed by aspartate ammonia-lyase: aspA (LK03_05740).
* L-Glutamate <=> L-Glutamine. L-Glutamine + H2O <=> L-Glutamate + Ammonia (R00256, EC 3.5.1.38, 6.3.5.5). Catalysed by carbamoyl-phosphate synthase large subunit: carB; carbamoyl-phosphate synthase small subunit: LK03_02655; glutamin-(asparagin-)ase: LK03_16270.
* 2-Oxoglutaramate <=> 2-Oxoglutarate. 2-Oxoglutaramate + H2O <=> 2-Oxoglutarate + Ammonia (R00269, EC 3.5.1.3). Catalysed by omega-amidase: LK03_01855.
* L-Glutamate <=> D-Glutamate (R00260, EC 5.1.1.3). Catalysed by glutamate racemase: LK03_09335.
* 2-Oxoglutarate <=> L-Glutamate. 2 L-Glutamate + NADP+ <=> L-Glutamine + 2-Oxoglutarate + NADPH + H+ (R00114, EC 1.4.1.13). Catalysed by glutamate synthase (NADPH) large chain: gltB; glutamate synthase (NADPH) small chain: LK03_04570.
* L-Glutamate <=> (S)-1-Pyrroline-5-carboxylate. (S)-1-Pyrroline-5-carboxylate + NAD+ + 2 H2O <=> L-Glutamate + NADH + H+ (R00707, EC 1.2.1.88). Catalysed by RHH-type transcriptional regulator, proline utilization regulon repressor / proline dehydrogenase / delta 1-pyrroline-5-carboxylate dehydrogenase: putA.
* 2-Oxoglutarate <=> L-Glutamate. L-Glutamate + NAD+ + H2O <=> 2-Oxoglutarate + Ammonia + NADH + H+ (R00243, EC 1.4.1.2). Catalysed by glutamate dehydrogenase: LK03_20330.
* Glyoxylate <=> 2-Hydroxy-3-oxopropanoate. 2 Glyoxylate <=> 2-Hydroxy-3-oxopropanoate + CO2 (R00013, EC 4.1.1.47). Catalysed by tartronate-semialdehyde synthase: LK03_12985.
* Glyoxylate <=> Glycolate. Glycolate + NADP+ <=> Glyoxylate + NADPH + H+ (R00465, EC 1.1.1.79). Catalysed by glyoxylate/hydroxypyruvate/2-ketogluconate reductase: LK03_09810.
* L-erythro-4-Hydroxyglutamate <=> L-1-Pyrroline-3-hydroxy-5-carboxylate. L-1-Pyrroline-3-hydroxy-5-carboxylate + NAD+ + 2 H2O <=> L-erythro-4-Hydroxyglutamate + NADH + H+ (R04444, EC 1.2.1.88). Catalysed by RHH-type transcriptional regulator, proline utilization regulon repressor / proline dehydrogenase / delta 1-pyrroline-5-carboxylate dehydrogenase: putA.
* L-erythro-4-Hydroxyglutamate <=> L-1-Pyrroline-3-hydroxy-5-carboxylate. L-1-Pyrroline-3-hydroxy-5-carboxylate + NADP+ + 2 H2O <=> L-erythro-4-Hydroxyglutamate + NADPH + H+ (R04445, EC 1.2.1.88). Catalysed by RHH-type transcriptional regulator, proline utilization regulon repressor / proline dehydrogenase / delta 1-pyrroline-5-carboxylate dehydrogenase: putA.
* L-erythro-4-Hydroxyglutamate <=> L-4-Hydroxyglutamate semialdehyde. L-erythro-4-Hydroxyglutamate + NADH + H+ <=> L-4-Hydroxyglutamate semialdehyde + NAD+ + H2O (R05051, EC 1.2.1.88). Catalysed by RHH-type transcriptional regulator, proline utilization regulon repressor / proline dehydrogenase / delta 1-pyrroline-5-carboxylate dehydrogenase: putA.
* Pyridoxine <=> Pyridoxine phosphate. ATP + Pyridoxine <=> ADP + Pyridoxine phosphate (R01909, EC 2.7.1.35). Catalysed by pyridoxine kinase: LK03_05810.
* Hydroxypyruvate <=> 2-Hydroxy-3-oxopropanoate (R01394, EC 5.3.1.22). Catalysed by hydroxypyruvate isomerase: LK03_12980.
* Glycine <=> L-Threonine. L-Threonine <=> Glycine + Acetaldehyde (R00751, EC 4.1.2.48). Catalysed by threonine aldolase: LK03_04105.
* Glycine <=> Hydrogen cyanide. Glycine + 2 Acceptor <=> Hydrogen cyanide + CO2 + 2 Reduced acceptor (R05704, EC 1.4.99.5). Catalysed by hydrogen cyanide synthase HcnA: LK03_05930; hydrogen cyanide synthase HcnB: LK03_05925.
* Oxaloacetate <=> Pyruvate. Oxaloacetate <=> Pyruvate + CO2 (R00217, EC 4.1.1.112). Catalysed by oxaloacetate decarboxylase: LK03_01240.
* Pyruvate <=> (S)-Lactate. (S)-Lactate + 2 Ferricytochrome c <=> Pyruvate + 2 Ferrocytochrome c + 2 H+ (R00196, EC 1.1.2.3). Catalysed by L-lactate dehydrogenase (cytochrome): lldD (LK03_02715).
* Acetate <=> Acetyl adenylate. ATP + Acetate <=> Diphosphate + Acetyl adenylate (R00316, EC 6.2.1.1). Catalysed by acetyl-CoA synthetase: LK03_02545, LK03_12200, LK03_13780.
* Acetyl adenylate <=> Acetyl-CoA. Acetyl adenylate + CoA <=> AMP + Acetyl-CoA (R00236, EC 6.2.1.1). Catalysed by acetyl-CoA synthetase: LK03_02545, LK03_12200, LK03_13780.
* Acetaldehyde <=> Acetate. Acetaldehyde + NAD+ + H2O <=> Acetate + NADH + H+ (R00710, EC 1.2.1.3). Catalysed by aldehyde dehydrogenase (NAD+): LK03_06000.
* Acetaldehyde <=> Acetate. Acetaldehyde + NADP+ + H2O <=> Acetate + NADPH + H+ (R00711, EC 1.2.1.-). Catalysed by aldehyde dehydrogenase: LK03_08160.
* D-Ribose 1,5-bisphosphate <=> 5-Phospho-alpha-D-ribose 1-diphosphate. D-Ribose 1,5-bisphosphate + ATP <=> 5-Phospho-alpha-D-ribose 1-diphosphate + ADP (R06836, EC 2.7.4.23). Catalysed by ribose 1,5-bisphosphokinase: LK03_12310.
* (R)-Lactate <=> Methylglyoxal. (R)-Lactate <=> Methylglyoxal + H2O (R09796, EC 4.2.1.130). Catalysed by D-lactate dehydratase / protein deglycase: LK03_13980.
* Pyruvate <=> Acetyl-CoA. Pyruvate + CoA + NAD+ <=> Acetyl-CoA + CO2 + NADH + H+ (R00209, EC 1.2.1.104). Catalysed by pyruvate dehydrogenase E1 component: aceE (LK03_04030); dihydrolipoyl dehydrogenase: LK03_12385, LK03_14080; pyruvate dehydrogenase E2 component (dihydrolipoyllysine-residue acetyltransferase): LK03_04035.
* Pyruvate <=> (R)-Lactate. (R)-Lactate + Acceptor <=> Pyruvate + Reduced acceptor (R00297, EC 1.1.99.6). Catalysed by D-lactate dehydrogenase: LK03_02720.
* Pyruvate <=> (R)-Lactate. (R)-Lactate + NAD+ <=> Pyruvate + NADH + H+ (R00704, EC 1.1.1.28). Catalysed by D-lactate dehydrogenase: LK03_11710.
* Pyruvate <=> L-Cysteine. L-Cysteine + H2O <=> Hydrogen sulfide + Pyruvate + Ammonia (R00782, EC 4.4.1.1). Catalysed by cystathionine gamma-lyase: LK03_12040.
* L-Cystine <=> Thiocysteine. L-Cystine + H2O <=> Pyruvate + Ammonia + Thiocysteine (R02408, EC 4.4.1.1). Catalysed by cystathionine gamma-lyase: LK03_12040.
* D-Alanine <=> D-Alanyl-D-alanine. ATP + 2 D-Alanine <=> ADP + Orthophosphate + D-Alanyl-D-alanine (R01150, EC 6.3.2.4). Catalysed by D-alanine-D-alanine ligase: LK03_10100.
* D-Alanine <=> O-D-Alanyl-poly(ribitol phosphate). ATP + D-Alanine + Poly(ribitol phosphate) <=> AMP + Diphosphate + O-D-Alanyl-poly(ribitol phosphate) (R02718, EC 6.1.1.13). Catalysed by D-alanine--poly(phosphoribitol) ligase subunit 1: LK03_05900; D-alanine--poly(phosphoribitol) ligase subunit 2: LK03_05895.
* Pyruvate <=> Mercaptopyruvate. Mercaptopyruvate + Thioredoxin <=> Hydrogen sulfide + Pyruvate + Thioredoxin disulfide (R03105, EC 2.8.1.2). Catalysed by thiosulfate/3-mercaptopyruvate sulfurtransferase: LK03_03270, LK03_04500.
* Pyruvate <=> Acetate. Pyruvate + Ubiquinone + H2O <=> Acetate + Ubiquinol + CO2 (R03145, EC 1.2.5.1). Catalysed by pyruvate dehydrogenase (quinone): LK03_16115.
* L-Cysteine + [Enzyme]-cysteine <=> [Enzyme]-S-sulfanylcysteine. [Enzyme]-cysteine + L-Cysteine <=> [Enzyme]-S-sulfanylcysteine + L-Alanine (R07460, EC 2.8.1.7). Catalysed by cysteine desulfurase: LK03_01940, LK03_16255.
* Phosphoenolpyruvate <=> Pyruvate. Nucleoside triphosphate + Pyruvate <=> NDP + Phosphoenolpyruvate (R02320, EC 2.7.1.40). Catalysed by pyruvate kinase: LK03_01365, LK03_12965.
* Oxaloacetate <=> L-Aspartate. L-Aspartate + H2O + Oxygen <=> Oxaloacetate + Ammonia + Hydrogen peroxide (R00357, EC 1.4.3.16). Catalysed by L-aspartate oxidase: LK03_10770.
* Glyoxylate <=> Glycolate. Glycolate + NAD+ <=> Glyoxylate + NADH + H+ (R00717, EC 1.1.1.29). Catalysed by glycerate dehydrogenase: LK03_09460.
* 2-Oxoglutarate <=> Succinyl-CoA. 2-Oxoglutarate + CoA + NAD+ <=> Succinyl-CoA + CO2 + NADH + H+ (R08549, EC 1.2.1.105). Catalysed by 2-oxoglutarate dehydrogenase E1 component: LK03_14070; dihydrolipoyl dehydrogenase: LK03_12385, LK03_14080; 2-oxoglutarate dehydrogenase E2 component (dihydrolipoamide succinyltransferase): LK03_14075.
* D-Glutamate <=> D-Glutamine. D-Glutamine + H2O <=> D-Glutamate + Ammonia (R01579, EC 3.5.1.38). Catalysed by glutamin-(asparagin-)ase: LK03_16270.
* Long-chain acyl-[acyl-carrier protein] <=> 5'-Methylthioadenosine. Acyl-[acyl-carrier protein] + S-Adenosyl-L-methionine <=> Acyl-carrier protein + 5'-Methylthioadenosine + N-Acyl-L-homoserine lactone (R08940, EC 2.3.1.184). Catalysed by acyl homoserine lactone synthase: LK03_00240.
* 5'-Methylthioadenosine <=> 5'-S-Methyl-5'-thioinosine. 5'-Methylthioadenosine + H2O <=> 5'-S-Methyl-5'-thioinosine + Ammonia (R09660, EC 3.5.4.31). Catalysed by 5-methylthioadenosine/S-adenosylhomocysteine deaminase: LK03_11870.
* Succinate semialdehyde <=> 2,4-Dihydroxyhept-2-enedioate. Succinate semialdehyde + Pyruvate <=> 2,4-Dihydroxyhept-2-enedioate (R01647, EC 4.1.2.52). Catalysed by 4-hydroxy-2-oxoheptanedioate aldolase: LK03_15870, LK03_18050.
* 2-Methylpropanoyl-CoA <=> 2-Methylprop-2-enoyl-CoA. 2-Methylpropanoyl-CoA + Acceptor <=> 2-Methylprop-2-enoyl-CoA + Reduced acceptor (R02661, EC 1.3.8.1, 1.3.8.7). Catalysed by butyryl-CoA dehydrogenase: LK03_14340; acyl-CoA dehydrogenase: LK03_19155.
* 2-Methylprop-2-enoyl-CoA <=> (S)-3-Hydroxyisobutyryl-CoA. 2-Methylprop-2-enoyl-CoA + H2O <=> (S)-3-Hydroxyisobutyryl-CoA (R04224, EC 4.2.1.17). Catalysed by enoyl-CoA hydratase: LK03_14345; 3-hydroxyacyl-CoA dehydrogenase / enoyl-CoA hydratase / 3-hydroxybutyryl-CoA epimerase / enoyl-CoA isomerase: fadB.
* (S)-3-Hydroxyisobutyrate <=> (S)-Methylmalonate semialdehyde. (S)-3-Hydroxyisobutyrate + NAD+ <=> (S)-Methylmalonate semialdehyde + NADH + H+ (R05066, EC 1.1.1.31). Catalysed by 3-hydroxyisobutyrate dehydrogenase: LK03_08840.
* (S)-Methylmalonate semialdehyde <=> Propanoyl-CoA. (S)-Methylmalonate semialdehyde + CoA + NAD+ <=> Propanoyl-CoA + CO2 + NADH + H+ (R00935, EC 1.2.1.27). Catalysed by malonate-semialdehyde dehydrogenase (acetylating) / methylmalonate-semialdehyde dehydrogenase: LK03_08755, LK03_08835.
* (S)-Methylmalonate semialdehyde <=> Methylmalonate. (S)-Methylmalonate semialdehyde + NAD+ + H2O <=> Methylmalonate + NADH + H+ (R03869, EC 1.2.1.3). Catalysed by aldehyde dehydrogenase (NAD+): LK03_06000.
* (S)-Methylmalonate semialdehyde <=> L-3-Aminoisobutanoate. L-Alanine + (S)-Methylmalonate semialdehyde <=> Pyruvate + L-3-Aminoisobutanoate (R04187, EC 2.6.1.18). Catalysed by beta-alanine--pyruvate transaminase: LK03_08750.
* 2-Methylpropanoyl-CoA <=> [Dihydrolipoyllysine-residue (2-methylpropanoyl)transferase] S-(2-methylpropanoyl)dihydrolipoyllysine. 2-Methylpropanoyl-CoA + Enzyme N6-(dihydrolipoyl)lysine <=> CoA + [Dihydrolipoyllysine-residue (2-methylpropanoyl)transferase] S-(2-methylpropanoyl)dihydrolipoyllysine (R02662, EC 2.3.1.168). Catalysed by 2-oxoisovalerate dehydrogenase E2 component (dihydrolipoyl transacylase): LK03_12390.
* D-Phenylalanine <=> Phenylpyruvate. D-Phenylalanine + H2O + Quinone <=> Phenylpyruvate + Ammonia + Hydroquinone (R01374, EC 1.4.5.1). Catalysed by D-amino-acid dehydrogenase: LK03_05435.
* Phenylpyruvate <=> 2-Hydroxyphenylacetate. Phenylpyruvate + Oxygen <=> 2-Hydroxyphenylacetate + CO2 (R01372, EC 1.13.11.27). Catalysed by 4-hydroxyphenylpyruvate dioxygenase: LK03_18615.
* 2-Phenylacetamide <=> Phenylacetic acid. 2-Phenylacetamide + H2O <=> Phenylacetic acid + Ammonia (R02540, EC 3.5.1.4). Catalysed by amidase: LK03_13755, LK03_16060, LK03_17365.
* Phenylacetic acid <=> Phenylacetaldehyde. Phenylacetaldehyde + NAD+ + H2O <=> Phenylacetic acid + NADH + H+ (R02536, EC 1.2.1.39). Catalysed by phenylacetaldehyde dehydrogenase: LK03_16080, LK03_18105, LK03_20405, LK03_20525.
* L-Phenylalanine <=> 2-Phenylacetamide. L-Phenylalanine + Oxygen <=> 2-Phenylacetamide + CO2 (R00698, EC 1.11.1.21). Catalysed by catalase-peroxidase: LK03_19170.
* L-Phenylalanine <=> Phenethylamine. L-Phenylalanine <=> Phenethylamine + CO2 (R00699, EC 4.1.1.28). Catalysed by aromatic-L-amino-acid/L-tryptophan decarboxylase: LK03_19175.
* L-Phenylalanine <=> L-Tyrosine. Tetrahydrobiopterin + L-Phenylalanine + Oxygen <=> Dihydrobiopterin + L-Tyrosine + H2O (R01795, EC 1.14.16.1). Catalysed by phenylalanine-4-hydroxylase: phhA (LK03_12185).
* 4-Hydroxyphenylacetaldehyde <=> 4-Hydroxyphenylacetate. 4-Hydroxyphenylacetaldehyde + NAD+ + H2O <=> 4-Hydroxyphenylacetate + NADH + H+ (R02695, EC 1.2.1.39). Catalysed by phenylacetaldehyde dehydrogenase: LK03_16080, LK03_18105, LK03_20405, LK03_20525.
* 4-Hydroxyphenylacetate <=> 3,4-Dihydroxyphenylacetate. 4-Hydroxyphenylacetate + Oxygen + NADH + H+ <=> 3,4-Dihydroxyphenylacetate + NAD+ + H2O (R02698, EC 1.14.14.9). Catalysed by 4-hydroxyphenylacetate 3-hydroxylase, reductase component: LK03_18055; 4-hydroxyphenylacetate 3-monooxygenase: LK03_18060.
* Mandelonitrile <=> Prunasin. Prunasin + H2O <=> Mandelonitrile + D-Glucose (R02558, EC 3.2.1.21). Catalysed by beta-glucosidase: LK03_10600.
* Prunasin <=> Amygdalin. Prunasin + D-Glucose <=> Amygdalin + H2O (R02985, EC 3.2.1.21). Catalysed by beta-glucosidase: LK03_10600.
* Quercetin <=> Isoquercitrin. Isoquercitrin + H2O <=> Quercetin + beta-D-Glucose (R13065, EC 3.2.1.21). Catalysed by beta-glucosidase: LK03_10600.
* 4-Coumaryl alcohol <=> p-Hydroxyphenyl lignin (R04007, EC 1.11.1.21). Catalysed by catalase-peroxidase: LK03_19170.
* Coniferyl alcohol <=> Guaiacyl lignin (R02596, EC 1.11.1.21). Catalysed by catalase-peroxidase: LK03_19170.
* Sinapyl alcohol <=> Syringyl lignin (R03919, EC 1.11.1.21). Catalysed by catalase-peroxidase: LK03_19170.
* Itaconate <=> Itaconyl-CoA. ATP + Itaconate + CoA <=> ADP + Orthophosphate + Itaconyl-CoA (R02404, EC 6.2.1.5). Catalysed by succinyl-CoA synthetase alpha subunit: LK03_14090; succinyl-CoA synthetase beta subunit: sucC.
* GTP <=> GMP. GTP + H2O <=> GMP + Diphosphate (R00426, EC 3.6.1.9). Catalysed by nucleoside triphosphate diphosphatase: LK03_11735.
* GTP <=> Guanosine 3'-diphosphate 5'-triphosphate. ATP + GTP <=> AMP + Guanosine 3'-diphosphate 5'-triphosphate (R00429, EC 2.7.6.5). Catalysed by GTP pyrophosphokinase: relA (LK03_11730); GTP diphosphokinase / guanosine-3',5'-bis(diphosphate) 3'-diphosphatase: LK03_05585.
* Guanosine 3'-diphosphate 5'-triphosphate <=> Guanosine 3',5'-bis(diphosphate). Guanosine 3'-diphosphate 5'-triphosphate + H2O <=> Guanosine 3',5'-bis(diphosphate) + Orthophosphate (R03409, EC 3.6.1.11, 3.6.1.40). Catalysed by exopolyphosphatase / guanosine-5'-triphosphate,3'-diphosphate pyrophosphatase: LK03_05285.
* Guanosine 3',5'-bis(diphosphate) <=> GDP. Guanosine 3',5'-bis(diphosphate) + H2O <=> GDP + Diphosphate (R00336, EC 3.1.7.2). Catalysed by GTP diphosphokinase / guanosine-3',5'-bis(diphosphate) 3'-diphosphatase: LK03_05585.
* GDP <=> GTP. GTP + Pyruvate <=> GDP + Phosphoenolpyruvate (R00430, EC 2.7.1.40). Catalysed by pyruvate kinase: LK03_01365, LK03_12965.
* GTP <=> 3',5'-Cyclic GMP. GTP <=> 3',5'-Cyclic GMP + Diphosphate (R00434, EC 4.6.1.1). Catalysed by adenylate cyclase, class 1: LK03_06855.
* Guanine <=> GMP. GMP + Diphosphate <=> Guanine + 5-Phospho-alpha-D-ribose 1-diphosphate (R01229, EC 2.4.2.22, 2.4.2.8). Catalysed by hypoxanthine phosphoribosyltransferase: LK03_09390; xanthine phosphoribosyltransferase: LK03_05410.
* Xanthine <=> Xanthosine 5'-phosphate. Xanthosine 5'-phosphate + Diphosphate <=> Xanthine + 5-Phospho-alpha-D-ribose 1-diphosphate (R02142, EC 2.4.2.22, 2.4.2.8). Catalysed by hypoxanthine phosphoribosyltransferase: LK03_09390; xanthine phosphoribosyltransferase: LK03_05410.
* Xanthosine 5'-phosphate <=> Xanthosine. Xanthosine 5'-phosphate + H2O <=> Xanthosine + Orthophosphate (R02719, EC 3.1.3.5). Catalysed by 5'-nucleotidase: LK03_16525; 5'/3'-nucleotidase: LK03_11065.
* Xanthosine <=> Xanthine. Xanthosine + Orthophosphate <=> Xanthine + alpha-D-Ribose 1-phosphate (R02297, EC 2.4.2.1). Catalysed by purine/pyrimidine-nucleoside phosphorylase: LK03_20060.
* dGTP <=> dGMP. dGTP + H2O <=> dGMP + Diphosphate (R01855, EC 3.6.1.-). Catalysed by XTP/dITP diphosphohydrolase: LK03_04410.
* dGTP <=> Deoxyguanosine. dGTP + H2O <=> Deoxyguanosine + Triphosphate (R01856, EC 3.1.5.1). Catalysed by dGTPase: LK03_12800.
* Deoxyguanosine <=> dGMP. dGMP + H2O <=> Deoxyguanosine + Orthophosphate (R01968, EC 3.1.3.5). Catalysed by 5'-nucleotidase: LK03_16525; 5'/3'-nucleotidase: LK03_11065.
* Dihydrofolate <=> Folate. Dihydrofolate + NAD+ <=> Folate + NADH + H+ (R02235, EC 1.5.1.3). Catalysed by dihydrofolate reductase: LK03_07135.
* Folate <=> Tetrahydrofolate. Tetrahydrofolate + 2 NAD+ <=> Folate + 2 NADH + 2 H+ (R00937, EC 1.5.1.3). Catalysed by dihydrofolate reductase: LK03_07135.
* Tetrahydrofolate <=> 10-Formyltetrahydrofolate. 10-Formyltetrahydrofolate + H2O <=> Formate + Tetrahydrofolate (R00944, EC 3.5.1.10). Catalysed by formyltetrahydrofolate deformylase: LK03_01335, LK03_04075.
* Folinic acid <=> 5,10-Methenyltetrahydrofolate. ATP + Folinic acid + H+ <=> ADP + Orthophosphate + 5,10-Methenyltetrahydrofolate (R02301, EC 6.3.3.2). Catalysed by 5-formyltetrahydrofolate cyclo-ligase: LK03_05225.
* Tetrahydrofolate <=> 10-Formyltetrahydrofolate. L-Methionyl-tRNA + 10-Formyltetrahydrofolate <=> Tetrahydrofolate + N-Formylmethionyl-tRNA (R03940, EC 2.1.2.9). Catalysed by methionyl-tRNA formyltransferase: fmt (LK03_06355).
* Tetrahydrofolate <=> 5,10-Methenyltetrahydrofolate. 5'-Phosphoribosylglycinamide + 5,10-Methenyltetrahydrofolate + H2O <=> 5'-Phosphoribosyl-N-formylglycinamide + Tetrahydrofolate (R04326, EC 2.1.2.2). Catalysed by phosphoribosylglycinamide formyltransferase 1: LK03_00025, LK03_21870.
* Folate <=> Tetrahydrofolate. Tetrahydrofolate + 2 NADP+ <=> Folate + 2 NADPH + 2 H+ (R00940, EC 1.5.1.3). Catalysed by dihydrofolate reductase: LK03_07135.
* Dihydrofolate <=> Folate. Dihydrofolate + NADP+ <=> Folate + NADPH + H+ (R02236, EC 1.5.1.3). Catalysed by dihydrofolate reductase: LK03_07135.
* Thiosulfate <=> Sulfite. Thiosulfate + Cyanide ion <=> Sulfite + Thiocyanate (R01931, EC 2.8.1.1). Catalysed by thiosulfate/3-mercaptopyruvate sulfurtransferase: LK03_03270, LK03_04500; thiosulfate sulfurtransferase: LK03_07450.

This pathway is Metabolic pathways - Pseudomonas cremoricolorata.
KEGG pathway psw01100
